Model Exported from COBRA Toolbox (emilpaulitz/PCM): Water-water cycle (part 61 of 206)
Organism: an organism or community that the file does not name
4779 reactions and 70 genes.

1414. photosystem II (PSII_h_EXP_2210), EC 1.10.3.9
   2 H2O, water [chloroplast] + 4 H+, proton [chloroplast] + 4 Photon [chloroplast] + 2 Plastoquinone-9 [chloroplast] + 0.00847227 prot_G00024 [chloroplast] + 0.00585607 prot_G00137 [chloroplast] + 0.00852701 prot_G00232 [chloroplast] + 0.0043989 prot_G00284 [chloroplast] + 0.00411388 prot_G00503 [chloroplast] + 0.00354605 prot_G00579 [chloroplast] + 0.00334461 prot_G00816 [chloroplast] + 0.00747528 prot_G01199 [chloroplast] + 0.0106338 prot_G01365 [chloroplast] + 0.0162694 prot_G01576 [chloroplast] + 0.0266649 prot_G01619 [chloroplast] + 0.0033811 prot_G01722 [chloroplast] + 0.0118793 prot_G01726 [chloroplast] + 0.0144323 prot_P56761 [chloroplast] + 0.00342562 prot_P56779 [chloroplast] + 0.00150243 prot_P56781 [chloroplast] + 0.0025454 prot_P56782 [chloroplast] + 0.00239724 prot_P56790 [chloroplast] + 0.00163125 prot_P60129 [chloroplast] + 0.00139477 prot_P61839 [chloroplast] + 0.00161446 prot_P62095 [chloroplast] + 0.00152104 prot_P62100 [chloroplast] + 0.00138054 prot_P62109 [chloroplast] + 0.00172321 prot_P62113 [chloroplast] -> O2, oxygen [chloroplast] + 4 H+, proton [thylakoidLumen] + 2 Plastoquinol-9 [chloroplast]
   Genes: ATTanz_1_CG10040 and ATTanz_1_CG10500 and ATTanz_1_CG10730 and ATTanz_1_CG11460 and ATTanz_1_1G15490 and ATTanz_1_1G42390 and ATTanz_1_1G59910 and ATTanz_1_1G70640 and ATTanz_1_2G14190 and ATTanz_1_2G29960 and ATTanz_1_3G30260 and ATTanz_1_4G14150 and ATTanz_1_5G66040 and AtCg00070 and AtCg00080 and AtCg00220 and AtCg00270 and AtCg00300 and AtCg00550 and AtCg00560 and AtCg00570 and AtCg00580 and AtCg00690 and AtCg00700

1415. photosystem II (PSII_h_EXP_2211), EC 1.10.3.9
   2 H2O, water [chloroplast] + 4 H+, proton [chloroplast] + 4 Photon [chloroplast] + 2 Plastoquinone-9 [chloroplast] + 0.00847227 prot_G00024 [chloroplast] + 0.00585607 prot_G00137 [chloroplast] + 0.00852701 prot_G00232 [chloroplast] + 0.0043989 prot_G00284 [chloroplast] + 0.00411388 prot_G00503 [chloroplast] + 0.00354605 prot_G00579 [chloroplast] + 0.00334461 prot_G00816 [chloroplast] + 0.00747528 prot_G01199 [chloroplast] + 0.0106338 prot_G01365 [chloroplast] + 0.0162694 prot_G01576 [chloroplast] + 0.0106965 prot_G01588 [chloroplast] + 0.0033811 prot_G01636 [chloroplast] + 0.0266649 prot_G01696 [chloroplast] + 0.0144323 prot_P56761 [chloroplast] + 0.00342562 prot_P56779 [chloroplast] + 0.00150243 prot_P56781 [chloroplast] + 0.0025454 prot_P56782 [chloroplast] + 0.00239724 prot_P56790 [chloroplast] + 0.00163125 prot_P60129 [chloroplast] + 0.00139477 prot_P61839 [chloroplast] + 0.00161446 prot_P62095 [chloroplast] + 0.00152104 prot_P62100 [chloroplast] + 0.00138054 prot_P62109 [chloroplast] + 0.00172321 prot_P62113 [chloroplast] -> O2, oxygen [chloroplast] + 4 H+, proton [thylakoidLumen] + 2 Plastoquinol-9 [chloroplast]
   Genes: ATTanz_1_CG10360 and ATTanz_1_CG10590 and ATTanz_1_CG10730 and ATTanz_1_CG11040 and ATTanz_1_1G15490 and ATTanz_1_1G42390 and ATTanz_1_1G59910 and ATTanz_1_1G70640 and ATTanz_1_2G14190 and ATTanz_1_2G29960 and ATTanz_1_3G30260 and ATTanz_1_4G14150 and ATTanz_1_5G66040 and AtCg00070 and AtCg00080 and AtCg00220 and AtCg00270 and AtCg00300 and AtCg00550 and AtCg00560 and AtCg00570 and AtCg00580 and AtCg00690 and AtCg00700

1416. photosystem II (PSII_h_EXP_2212), EC 1.10.3.9
   2 H2O, water [chloroplast] + 4 H+, proton [chloroplast] + 4 Photon [chloroplast] + 2 Plastoquinone-9 [chloroplast] + 0.00847227 prot_G00024 [chloroplast] + 0.00585607 prot_G00137 [chloroplast] + 0.00852701 prot_G00232 [chloroplast] + 0.0043989 prot_G00284 [chloroplast] + 0.00411388 prot_G00503 [chloroplast] + 0.00354605 prot_G00579 [chloroplast] + 0.00334461 prot_G00816 [chloroplast] + 0.00747528 prot_G01199 [chloroplast] + 0.0106338 prot_G01365 [chloroplast] + 0.0162694 prot_G01576 [chloroplast] + 0.0118793 prot_G01589 [chloroplast] + 0.0033811 prot_G01664 [chloroplast] + 0.014829 prot_G01779 [chloroplast] + 0.0144323 prot_P56761 [chloroplast] + 0.00342562 prot_P56779 [chloroplast] + 0.00150243 prot_P56781 [chloroplast] + 0.0025454 prot_P56782 [chloroplast] + 0.00239724 prot_P56790 [chloroplast] + 0.00163125 prot_P60129 [chloroplast] + 0.00139477 prot_P61839 [chloroplast] + 0.00161446 prot_P62095 [chloroplast] + 0.00152104 prot_P62100 [chloroplast] + 0.00138054 prot_P62109 [chloroplast] + 0.00172321 prot_P62113 [chloroplast] -> O2, oxygen [chloroplast] + 4 H+, proton [thylakoidLumen] + 2 Plastoquinol-9 [chloroplast]
   Genes: ATTanz_1_CG10300 and ATTanz_1_CG10430 and ATTanz_1_CG10730 and ATTanz_1_CG11260 and ATTanz_1_1G15490 and ATTanz_1_1G42390 and ATTanz_1_1G59910 and ATTanz_1_1G70640 and ATTanz_1_2G14190 and ATTanz_1_2G29960 and ATTanz_1_3G30260 and ATTanz_1_4G14150 and ATTanz_1_5G66040 and AtCg00070 and AtCg00080 and AtCg00220 and AtCg00270 and AtCg00300 and AtCg00550 and AtCg00560 and AtCg00570 and AtCg00580 and AtCg00690 and AtCg00700

1417. photosystem II (PSII_h_EXP_2213), EC 1.10.3.9
   2 H2O, water [chloroplast] + 4 H+, proton [chloroplast] + 4 Photon [chloroplast] + 2 Plastoquinone-9 [chloroplast] + 0.00847227 prot_G00024 [chloroplast] + 0.00585607 prot_G00137 [chloroplast] + 0.00852701 prot_G00232 [chloroplast] + 0.0043989 prot_G00284 [chloroplast] + 0.00411388 prot_G00503 [chloroplast] + 0.00354605 prot_G00579 [chloroplast] + 0.00334461 prot_G00816 [chloroplast] + 0.00747528 prot_G01199 [chloroplast] + 0.0106338 prot_G01365 [chloroplast] + 0.0162694 prot_G01576 [chloroplast] + 0.0033811 prot_G01664 [chloroplast] + 0.0266649 prot_G01698 [chloroplast] + 0.0118793 prot_G01706 [chloroplast] + 0.0144323 prot_P56761 [chloroplast] + 0.00342562 prot_P56779 [chloroplast] + 0.00150243 prot_P56781 [chloroplast] + 0.0025454 prot_P56782 [chloroplast] + 0.00239724 prot_P56790 [chloroplast] + 0.00163125 prot_P60129 [chloroplast] + 0.00139477 prot_P61839 [chloroplast] + 0.00161446 prot_P62095 [chloroplast] + 0.00152104 prot_P62100 [chloroplast] + 0.00138054 prot_P62109 [chloroplast] + 0.00172321 prot_P62113 [chloroplast] -> O2, oxygen [chloroplast] + 4 H+, proton [thylakoidLumen] + 2 Plastoquinol-9 [chloroplast]
   Genes: ATTanz_1_CG10190 and ATTanz_1_CG10540 and ATTanz_1_CG10730 and ATTanz_1_CG11260 and ATTanz_1_1G15490 and ATTanz_1_1G42390 and ATTanz_1_1G59910 and ATTanz_1_1G70640 and ATTanz_1_2G14190 and ATTanz_1_2G29960 and ATTanz_1_3G30260 and ATTanz_1_4G14150 and ATTanz_1_5G66040 and AtCg00070 and AtCg00080 and AtCg00220 and AtCg00270 and AtCg00300 and AtCg00550 and AtCg00560 and AtCg00570 and AtCg00580 and AtCg00690 and AtCg00700

1418. photosystem II (PSII_h_EXP_2214), EC 1.10.3.9
   2 H2O, water [chloroplast] + 4 H+, proton [chloroplast] + 4 Photon [chloroplast] + 2 Plastoquinone-9 [chloroplast] + 0.00847227 prot_G00024 [chloroplast] + 0.00585607 prot_G00137 [chloroplast] + 0.00852701 prot_G00232 [chloroplast] + 0.0043989 prot_G00284 [chloroplast] + 0.00411388 prot_G00503 [chloroplast] + 0.00354605 prot_G00579 [chloroplast] + 0.00334461 prot_G00816 [chloroplast] + 0.00747528 prot_G01199 [chloroplast] + 0.0106338 prot_G01365 [chloroplast] + 0.0118793 prot_G01575 [chloroplast] + 0.0170967 prot_G01601 [chloroplast] + 0.0033811 prot_G01636 [chloroplast] + 0.0266649 prot_G01698 [chloroplast] + 0.0144323 prot_P56761 [chloroplast] + 0.00342562 prot_P56779 [chloroplast] + 0.00150243 prot_P56781 [chloroplast] + 0.0025454 prot_P56782 [chloroplast] + 0.00239724 prot_P56790 [chloroplast] + 0.00163125 prot_P60129 [chloroplast] + 0.00139477 prot_P61839 [chloroplast] + 0.00161446 prot_P62095 [chloroplast] + 0.00152104 prot_P62100 [chloroplast] + 0.00138054 prot_P62109 [chloroplast] + 0.00172321 prot_P62113 [chloroplast] -> O2, oxygen [chloroplast] + 4 H+, proton [thylakoidLumen] + 2 Plastoquinol-9 [chloroplast]
   Genes: ATTanz_1_CG10110 and ATTanz_1_CG10540 and ATTanz_1_CG11030 and ATTanz_1_CG11040 and ATTanz_1_1G15490 and ATTanz_1_1G42390 and ATTanz_1_1G59910 and ATTanz_1_1G70640 and ATTanz_1_2G14190 and ATTanz_1_2G29960 and ATTanz_1_3G30260 and ATTanz_1_4G14150 and ATTanz_1_5G66040 and AtCg00070 and AtCg00080 and AtCg00220 and AtCg00270 and AtCg00300 and AtCg00550 and AtCg00560 and AtCg00570 and AtCg00580 and AtCg00690 and AtCg00700

1419. photosystem II (PSII_h_EXP_2215), EC 1.10.3.9
   2 H2O, water [chloroplast] + 4 H+, proton [chloroplast] + 4 Photon [chloroplast] + 2 Plastoquinone-9 [chloroplast] + 0.00847227 prot_G00024 [chloroplast] + 0.00585607 prot_G00137 [chloroplast] + 0.00852701 prot_G00232 [chloroplast] + 0.0043989 prot_G00284 [chloroplast] + 0.00411388 prot_G00503 [chloroplast] + 0.00354605 prot_G00579 [chloroplast] + 0.00334461 prot_G00816 [chloroplast] + 0.00747528 prot_G01199 [chloroplast] + 0.0106338 prot_G01365 [chloroplast] + 0.0033811 prot_G01568 [chloroplast] + 0.0266649 prot_G01696 [chloroplast] + 0.0170967 prot_G01717 [chloroplast] + 0.0118793 prot_G01726 [chloroplast] + 0.0144323 prot_P56761 [chloroplast] + 0.00342562 prot_P56779 [chloroplast] + 0.00150243 prot_P56781 [chloroplast] + 0.0025454 prot_P56782 [chloroplast] + 0.00239724 prot_P56790 [chloroplast] + 0.00163125 prot_P60129 [chloroplast] + 0.00139477 prot_P61839 [chloroplast] + 0.00161446 prot_P62095 [chloroplast] + 0.00152104 prot_P62100 [chloroplast] + 0.00138054 prot_P62109 [chloroplast] + 0.00172321 prot_P62113 [chloroplast] -> O2, oxygen [chloroplast] + 4 H+, proton [thylakoidLumen] + 2 Plastoquinol-9 [chloroplast]
   Genes: ATTanz_1_CG10040 and ATTanz_1_CG10590 and ATTanz_1_CG10940 and ATTanz_1_CG11150 and ATTanz_1_1G15490 and ATTanz_1_1G42390 and ATTanz_1_1G59910 and ATTanz_1_1G70640 and ATTanz_1_2G14190 and ATTanz_1_2G29960 and ATTanz_1_3G30260 and ATTanz_1_4G14150 and ATTanz_1_5G66040 and AtCg00070 and AtCg00080 and AtCg00220 and AtCg00270 and AtCg00300 and AtCg00550 and AtCg00560 and AtCg00570 and AtCg00580 and AtCg00690 and AtCg00700

1420. photosystem II (PSII_h_EXP_2216), EC 1.10.3.9
   2 H2O, water [chloroplast] + 4 H+, proton [chloroplast] + 4 Photon [chloroplast] + 2 Plastoquinone-9 [chloroplast] + 0.00847227 prot_G00024 [chloroplast] + 0.00585607 prot_G00137 [chloroplast] + 0.00852701 prot_G00232 [chloroplast] + 0.0043989 prot_G00284 [chloroplast] + 0.00411388 prot_G00503 [chloroplast] + 0.00354605 prot_G00579 [chloroplast] + 0.00334461 prot_G00816 [chloroplast] + 0.00747528 prot_G01199 [chloroplast] + 0.0106338 prot_G01365 [chloroplast] + 0.0170967 prot_G01639 [chloroplast] + 0.0266649 prot_G01696 [chloroplast] + 0.0118793 prot_G01726 [chloroplast] + 0.0033811 prot_G01740 [chloroplast] + 0.0144323 prot_P56761 [chloroplast] + 0.00342562 prot_P56779 [chloroplast] + 0.00150243 prot_P56781 [chloroplast] + 0.0025454 prot_P56782 [chloroplast] + 0.00239724 prot_P56790 [chloroplast] + 0.00163125 prot_P60129 [chloroplast] + 0.00139477 prot_P61839 [chloroplast] + 0.00161446 prot_P62095 [chloroplast] + 0.00152104 prot_P62100 [chloroplast] + 0.00138054 prot_P62109 [chloroplast] + 0.00172321 prot_P62113 [chloroplast] -> O2, oxygen [chloroplast] + 4 H+, proton [thylakoidLumen] + 2 Plastoquinol-9 [chloroplast]
   Genes: ATTanz_1_CG10040 and ATTanz_1_CG10590 and ATTanz_1_CG10930 and ATTanz_1_CG11160 and ATTanz_1_1G15490 and ATTanz_1_1G42390 and ATTanz_1_1G59910 and ATTanz_1_1G70640 and ATTanz_1_2G14190 and ATTanz_1_2G29960 and ATTanz_1_3G30260 and ATTanz_1_4G14150 and ATTanz_1_5G66040 and AtCg00070 and AtCg00080 and AtCg00220 and AtCg00270 and AtCg00300 and AtCg00550 and AtCg00560 and AtCg00570 and AtCg00580 and AtCg00690 and AtCg00700

1421. photosystem II (PSII_h_EXP_2217), EC 1.10.3.9
   2 H2O, water [chloroplast] + 4 H+, proton [chloroplast] + 4 Photon [chloroplast] + 2 Plastoquinone-9 [chloroplast] + 0.00847227 prot_G00024 [chloroplast] + 0.00585607 prot_G00137 [chloroplast] + 0.00852701 prot_G00232 [chloroplast] + 0.0043989 prot_G00284 [chloroplast] + 0.00411388 prot_G00503 [chloroplast] + 0.00354605 prot_G00579 [chloroplast] + 0.00334461 prot_G00816 [chloroplast] + 0.00747528 prot_G01199 [chloroplast] + 0.0106338 prot_G01365 [chloroplast] + 0.0162694 prot_G01576 [chloroplast] + 0.0266649 prot_G01696 [chloroplast] + 0.0118793 prot_G01726 [chloroplast] + 0.0033811 prot_G01765 [chloroplast] + 0.0144323 prot_P56761 [chloroplast] + 0.00342562 prot_P56779 [chloroplast] + 0.00150243 prot_P56781 [chloroplast] + 0.0025454 prot_P56782 [chloroplast] + 0.00239724 prot_P56790 [chloroplast] + 0.00163125 prot_P60129 [chloroplast] + 0.00139477 prot_P61839 [chloroplast] + 0.00161446 prot_P62095 [chloroplast] + 0.00152104 prot_P62100 [chloroplast] + 0.00138054 prot_P62109 [chloroplast] + 0.00172321 prot_P62113 [chloroplast] -> O2, oxygen [chloroplast] + 4 H+, proton [thylakoidLumen] + 2 Plastoquinol-9 [chloroplast]
   Genes: ATTanz_1_CG10040 and ATTanz_1_CG10590 and ATTanz_1_CG10730 and ATTanz_1_CG11360 and ATTanz_1_1G15490 and ATTanz_1_1G42390 and ATTanz_1_1G59910 and ATTanz_1_1G70640 and ATTanz_1_2G14190 and ATTanz_1_2G29960 and ATTanz_1_3G30260 and ATTanz_1_4G14150 and ATTanz_1_5G66040 and AtCg00070 and AtCg00080 and AtCg00220 and AtCg00270 and AtCg00300 and AtCg00550 and AtCg00560 and AtCg00570 and AtCg00580 and AtCg00690 and AtCg00700

1422. photosystem II (PSII_h_EXP_2218), EC 1.10.3.9
   2 H2O, water [chloroplast] + 4 H+, proton [chloroplast] + 4 Photon [chloroplast] + 2 Plastoquinone-9 [chloroplast] + 0.00847227 prot_G00024 [chloroplast] + 0.00585607 prot_G00137 [chloroplast] + 0.00852701 prot_G00232 [chloroplast] + 0.0043989 prot_G00284 [chloroplast] + 0.00411388 prot_G00503 [chloroplast] + 0.00354605 prot_G00579 [chloroplast] + 0.00334461 prot_G00816 [chloroplast] + 0.00747528 prot_G01199 [chloroplast] + 0.0106338 prot_G01365 [chloroplast] + 0.0033811 prot_G01568 [chloroplast] + 0.0118793 prot_G01589 [chloroplast] + 0.0170967 prot_G01639 [chloroplast] + 0.0266649 prot_G01698 [chloroplast] + 0.0144323 prot_P56761 [chloroplast] + 0.00342562 prot_P56779 [chloroplast] + 0.00150243 prot_P56781 [chloroplast] + 0.0025454 prot_P56782 [chloroplast] + 0.00239724 prot_P56790 [chloroplast] + 0.00163125 prot_P60129 [chloroplast] + 0.00139477 prot_P61839 [chloroplast] + 0.00161446 prot_P62095 [chloroplast] + 0.00152104 prot_P62100 [chloroplast] + 0.00138054 prot_P62109 [chloroplast] + 0.00172321 prot_P62113 [chloroplast] -> O2, oxygen [chloroplast] + 4 H+, proton [thylakoidLumen] + 2 Plastoquinol-9 [chloroplast]
   Genes: ATTanz_1_CG10300 and ATTanz_1_CG10540 and ATTanz_1_CG10930 and ATTanz_1_CG10940 and ATTanz_1_1G15490 and ATTanz_1_1G42390 and ATTanz_1_1G59910 and ATTanz_1_1G70640 and ATTanz_1_2G14190 and ATTanz_1_2G29960 and ATTanz_1_3G30260 and ATTanz_1_4G14150 and ATTanz_1_5G66040 and AtCg00070 and AtCg00080 and AtCg00220 and AtCg00270 and AtCg00300 and AtCg00550 and AtCg00560 and AtCg00570 and AtCg00580 and AtCg00690 and AtCg00700

1423. photosystem II (PSII_h_EXP_2219), EC 1.10.3.9
   2 H2O, water [chloroplast] + 4 H+, proton [chloroplast] + 4 Photon [chloroplast] + 2 Plastoquinone-9 [chloroplast] + 0.00847227 prot_G00024 [chloroplast] + 0.00585607 prot_G00137 [chloroplast] + 0.00852701 prot_G00232 [chloroplast] + 0.0043989 prot_G00284 [chloroplast] + 0.00411388 prot_G00503 [chloroplast] + 0.00354605 prot_G00579 [chloroplast] + 0.00334461 prot_G00816 [chloroplast] + 0.00747528 prot_G01199 [chloroplast] + 0.0106338 prot_G01365 [chloroplast] + 0.0033811 prot_G01568 [chloroplast] + 0.0118793 prot_G01706 [chloroplast] + 0.0170967 prot_G01717 [chloroplast] + 0.014829 prot_G01779 [chloroplast] + 0.0144323 prot_P56761 [chloroplast] + 0.00342562 prot_P56779 [chloroplast] + 0.00150243 prot_P56781 [chloroplast] + 0.0025454 prot_P56782 [chloroplast] + 0.00239724 prot_P56790 [chloroplast] + 0.00163125 prot_P60129 [chloroplast] + 0.00139477 prot_P61839 [chloroplast] + 0.00161446 prot_P62095 [chloroplast] + 0.00152104 prot_P62100 [chloroplast] + 0.00138054 prot_P62109 [chloroplast] + 0.00172321 prot_P62113 [chloroplast] -> O2, oxygen [chloroplast] + 4 H+, proton [thylakoidLumen] + 2 Plastoquinol-9 [chloroplast]
   Genes: ATTanz_1_CG10190 and ATTanz_1_CG10430 and ATTanz_1_CG10940 and ATTanz_1_CG11150 and ATTanz_1_1G15490 and ATTanz_1_1G42390 and ATTanz_1_1G59910 and ATTanz_1_1G70640 and ATTanz_1_2G14190 and ATTanz_1_2G29960 and ATTanz_1_3G30260 and ATTanz_1_4G14150 and ATTanz_1_5G66040 and AtCg00070 and AtCg00080 and AtCg00220 and AtCg00270 and AtCg00300 and AtCg00550 and AtCg00560 and AtCg00570 and AtCg00580 and AtCg00690 and AtCg00700

1424. photosystem II (PSII_h_EXP_222), EC 1.10.3.9
   2 H2O, water [chloroplast] + 4 H+, proton [chloroplast] + 4 Photon [chloroplast] + 2 Plastoquinone-9 [chloroplast] + 0.00847227 prot_G00024 [chloroplast] + 0.00585607 prot_G00137 [chloroplast] + 0.00852701 prot_G00232 [chloroplast] + 0.0043989 prot_G00284 [chloroplast] + 0.00411388 prot_G00503 [chloroplast] + 0.00354605 prot_G00579 [chloroplast] + 0.00334461 prot_G00816 [chloroplast] + 0.00721216 prot_G01079 [chloroplast] + 0.0106338 prot_G01365 [chloroplast] + 0.0106965 prot_G01588 [chloroplast] + 0.0266649 prot_G01698 [chloroplast] + 0.0170967 prot_G01731 [chloroplast] + 0.0033811 prot_G01765 [chloroplast] + 0.0144323 prot_P56761 [chloroplast] + 0.00342562 prot_P56779 [chloroplast] + 0.00150243 prot_P56781 [chloroplast] + 0.0025454 prot_P56782 [chloroplast] + 0.00239724 prot_P56790 [chloroplast] + 0.00163125 prot_P60129 [chloroplast] + 0.00139477 prot_P61839 [chloroplast] + 0.00161446 prot_P62095 [chloroplast] + 0.00152104 prot_P62100 [chloroplast] + 0.00138054 prot_P62109 [chloroplast] + 0.00172321 prot_P62113 [chloroplast] -> O2, oxygen [chloroplast] + 4 H+, proton [thylakoidLumen] + 2 Plastoquinol-9 [chloroplast]
   Genes: ATTanz_1_CG10360 and ATTanz_1_CG10540 and ATTanz_1_CG11360 and ATTanz_1_CG11450 and ATTanz_1_1G15490 and ATTanz_1_1G42390 and ATTanz_1_1G59910 and ATTanz_1_1G70640 and ATTanz_1_2G14190 and ATTanz_1_2G29960 and ATTanz_1_3G30260 and ATTanz_1_4G28350 and ATTanz_1_5G66040 and AtCg00070 and AtCg00080 and AtCg00220 and AtCg00270 and AtCg00300 and AtCg00550 and AtCg00560 and AtCg00570 and AtCg00580 and AtCg00690 and AtCg00700

1425. photosystem II (PSII_h_EXP_2220), EC 1.10.3.9
   2 H2O, water [chloroplast] + 4 H+, proton [chloroplast] + 4 Photon [chloroplast] + 2 Plastoquinone-9 [chloroplast] + 0.00847227 prot_G00024 [chloroplast] + 0.00585607 prot_G00137 [chloroplast] + 0.00852701 prot_G00232 [chloroplast] + 0.0043989 prot_G00284 [chloroplast] + 0.00411388 prot_G00503 [chloroplast] + 0.00354605 prot_G00579 [chloroplast] + 0.00334461 prot_G00816 [chloroplast] + 0.00747528 prot_G01199 [chloroplast] + 0.0106338 prot_G01365 [chloroplast] + 0.0170967 prot_G01639 [chloroplast] + 0.0118793 prot_G01706 [chloroplast] + 0.0033811 prot_G01740 [chloroplast] + 0.014829 prot_G01779 [chloroplast] + 0.0144323 prot_P56761 [chloroplast] + 0.00342562 prot_P56779 [chloroplast] + 0.00150243 prot_P56781 [chloroplast] + 0.0025454 prot_P56782 [chloroplast] + 0.00239724 prot_P56790 [chloroplast] + 0.00163125 prot_P60129 [chloroplast] + 0.00139477 prot_P61839 [chloroplast] + 0.00161446 prot_P62095 [chloroplast] + 0.00152104 prot_P62100 [chloroplast] + 0.00138054 prot_P62109 [chloroplast] + 0.00172321 prot_P62113 [chloroplast] -> O2, oxygen [chloroplast] + 4 H+, proton [thylakoidLumen] + 2 Plastoquinol-9 [chloroplast]
   Genes: ATTanz_1_CG10190 and ATTanz_1_CG10430 and ATTanz_1_CG10930 and ATTanz_1_CG11160 and ATTanz_1_1G15490 and ATTanz_1_1G42390 and ATTanz_1_1G59910 and ATTanz_1_1G70640 and ATTanz_1_2G14190 and ATTanz_1_2G29960 and ATTanz_1_3G30260 and ATTanz_1_4G14150 and ATTanz_1_5G66040 and AtCg00070 and AtCg00080 and AtCg00220 and AtCg00270 and AtCg00300 and AtCg00550 and AtCg00560 and AtCg00570 and AtCg00580 and AtCg00690 and AtCg00700

1426. photosystem II (PSII_h_EXP_2221), EC 1.10.3.9
   2 H2O, water [chloroplast] + 4 H+, proton [chloroplast] + 4 Photon [chloroplast] + 2 Plastoquinone-9 [chloroplast] + 0.00847227 prot_G00024 [chloroplast] + 0.00585607 prot_G00137 [chloroplast] + 0.00852701 prot_G00232 [chloroplast] + 0.0043989 prot_G00284 [chloroplast] + 0.00411388 prot_G00503 [chloroplast] + 0.00354605 prot_G00579 [chloroplast] + 0.00334461 prot_G00816 [chloroplast] + 0.00747528 prot_G01199 [chloroplast] + 0.0106338 prot_G01365 [chloroplast] + 0.0162694 prot_G01576 [chloroplast] + 0.0118793 prot_G01706 [chloroplast] + 0.0033811 prot_G01765 [chloroplast] + 0.014829 prot_G01779 [chloroplast] + 0.0144323 prot_P56761 [chloroplast] + 0.00342562 prot_P56779 [chloroplast] + 0.00150243 prot_P56781 [chloroplast] + 0.0025454 prot_P56782 [chloroplast] + 0.00239724 prot_P56790 [chloroplast] + 0.00163125 prot_P60129 [chloroplast] + 0.00139477 prot_P61839 [chloroplast] + 0.00161446 prot_P62095 [chloroplast] + 0.00152104 prot_P62100 [chloroplast] + 0.00138054 prot_P62109 [chloroplast] + 0.00172321 prot_P62113 [chloroplast] -> O2, oxygen [chloroplast] + 4 H+, proton [thylakoidLumen] + 2 Plastoquinol-9 [chloroplast]
   Genes: ATTanz_1_CG10190 and ATTanz_1_CG10430 and ATTanz_1_CG10730 and ATTanz_1_CG11360 and ATTanz_1_1G15490 and ATTanz_1_1G42390 and ATTanz_1_1G59910 and ATTanz_1_1G70640 and ATTanz_1_2G14190 and ATTanz_1_2G29960 and ATTanz_1_3G30260 and ATTanz_1_4G14150 and ATTanz_1_5G66040 and AtCg00070 and AtCg00080 and AtCg00220 and AtCg00270 and AtCg00300 and AtCg00550 and AtCg00560 and AtCg00570 and AtCg00580 and AtCg00690 and AtCg00700

1427. photosystem II (PSII_h_EXP_2222), EC 1.10.3.9
   2 H2O, water [chloroplast] + 4 H+, proton [chloroplast] + 4 Photon [chloroplast] + 2 Plastoquinone-9 [chloroplast] + 0.00847227 prot_G00024 [chloroplast] + 0.00585607 prot_G00137 [chloroplast] + 0.00852701 prot_G00232 [chloroplast] + 0.0043989 prot_G00284 [chloroplast] + 0.00411388 prot_G00503 [chloroplast] + 0.00354605 prot_G00579 [chloroplast] + 0.00334461 prot_G00816 [chloroplast] + 0.00747528 prot_G01199 [chloroplast] + 0.0106338 prot_G01365 [chloroplast] + 0.0033811 prot_G01568 [chloroplast] + 0.0118793 prot_G01589 [chloroplast] + 0.0170967 prot_G01601 [chloroplast] + 0.014829 prot_G01779 [chloroplast] + 0.0144323 prot_P56761 [chloroplast] + 0.00342562 prot_P56779 [chloroplast] + 0.00150243 prot_P56781 [chloroplast] + 0.0025454 prot_P56782 [chloroplast] + 0.00239724 prot_P56790 [chloroplast] + 0.00163125 prot_P60129 [chloroplast] + 0.00139477 prot_P61839 [chloroplast] + 0.00161446 prot_P62095 [chloroplast] + 0.00152104 prot_P62100 [chloroplast] + 0.00138054 prot_P62109 [chloroplast] + 0.00172321 prot_P62113 [chloroplast] -> O2, oxygen [chloroplast] + 4 H+, proton [thylakoidLumen] + 2 Plastoquinol-9 [chloroplast]
   Genes: ATTanz_1_CG10300 and ATTanz_1_CG10430 and ATTanz_1_CG10940 and ATTanz_1_CG11030 and ATTanz_1_1G15490 and ATTanz_1_1G42390 and ATTanz_1_1G59910 and ATTanz_1_1G70640 and ATTanz_1_2G14190 and ATTanz_1_2G29960 and ATTanz_1_3G30260 and ATTanz_1_4G14150 and ATTanz_1_5G66040 and AtCg00070 and AtCg00080 and AtCg00220 and AtCg00270 and AtCg00300 and AtCg00550 and AtCg00560 and AtCg00570 and AtCg00580 and AtCg00690 and AtCg00700

1428. photosystem II (PSII_h_EXP_2223), EC 1.10.3.9
   2 H2O, water [chloroplast] + 4 H+, proton [chloroplast] + 4 Photon [chloroplast] + 2 Plastoquinone-9 [chloroplast] + 0.00847227 prot_G00024 [chloroplast] + 0.00585607 prot_G00137 [chloroplast] + 0.00852701 prot_G00232 [chloroplast] + 0.0043989 prot_G00284 [chloroplast] + 0.00411388 prot_G00503 [chloroplast] + 0.00354605 prot_G00579 [chloroplast] + 0.00334461 prot_G00816 [chloroplast] + 0.00747528 prot_G01199 [chloroplast] + 0.0106338 prot_G01365 [chloroplast] + 0.0118793 prot_G01589 [chloroplast] + 0.0033811 prot_G01636 [chloroplast] + 0.0170967 prot_G01639 [chloroplast] + 0.014829 prot_G01779 [chloroplast] + 0.0144323 prot_P56761 [chloroplast] + 0.00342562 prot_P56779 [chloroplast] + 0.00150243 prot_P56781 [chloroplast] + 0.0025454 prot_P56782 [chloroplast] + 0.00239724 prot_P56790 [chloroplast] + 0.00163125 prot_P60129 [chloroplast] + 0.00139477 prot_P61839 [chloroplast] + 0.00161446 prot_P62095 [chloroplast] + 0.00152104 prot_P62100 [chloroplast] + 0.00138054 prot_P62109 [chloroplast] + 0.00172321 prot_P62113 [chloroplast] -> O2, oxygen [chloroplast] + 4 H+, proton [thylakoidLumen] + 2 Plastoquinol-9 [chloroplast]
   Genes: ATTanz_1_CG10300 and ATTanz_1_CG10430 and ATTanz_1_CG10930 and ATTanz_1_CG11040 and ATTanz_1_1G15490 and ATTanz_1_1G42390 and ATTanz_1_1G59910 and ATTanz_1_1G70640 and ATTanz_1_2G14190 and ATTanz_1_2G29960 and ATTanz_1_3G30260 and ATTanz_1_4G14150 and ATTanz_1_5G66040 and AtCg00070 and AtCg00080 and AtCg00220 and AtCg00270 and AtCg00300 and AtCg00550 and AtCg00560 and AtCg00570 and AtCg00580 and AtCg00690 and AtCg00700

1429. photosystem II (PSII_h_EXP_2224), EC 1.10.3.9
   2 H2O, water [chloroplast] + 4 H+, proton [chloroplast] + 4 Photon [chloroplast] + 2 Plastoquinone-9 [chloroplast] + 0.00847227 prot_G00024 [chloroplast] + 0.00585607 prot_G00137 [chloroplast] + 0.00852701 prot_G00232 [chloroplast] + 0.0043989 prot_G00284 [chloroplast] + 0.00411388 prot_G00503 [chloroplast] + 0.00354605 prot_G00579 [chloroplast] + 0.00334461 prot_G00816 [chloroplast] + 0.00747528 prot_G01199 [chloroplast] + 0.0106338 prot_G01365 [chloroplast] + 0.0033811 prot_G01568 [chloroplast] + 0.0170967 prot_G01601 [chloroplast] + 0.0266649 prot_G01698 [chloroplast] + 0.0118793 prot_G01706 [chloroplast] + 0.0144323 prot_P56761 [chloroplast] + 0.00342562 prot_P56779 [chloroplast] + 0.00150243 prot_P56781 [chloroplast] + 0.0025454 prot_P56782 [chloroplast] + 0.00239724 prot_P56790 [chloroplast] + 0.00163125 prot_P60129 [chloroplast] + 0.00139477 prot_P61839 [chloroplast] + 0.00161446 prot_P62095 [chloroplast] + 0.00152104 prot_P62100 [chloroplast] + 0.00138054 prot_P62109 [chloroplast] + 0.00172321 prot_P62113 [chloroplast] -> O2, oxygen [chloroplast] + 4 H+, proton [thylakoidLumen] + 2 Plastoquinol-9 [chloroplast]
   Genes: ATTanz_1_CG10190 and ATTanz_1_CG10540 and ATTanz_1_CG10940 and ATTanz_1_CG11030 and ATTanz_1_1G15490 and ATTanz_1_1G42390 and ATTanz_1_1G59910 and ATTanz_1_1G70640 and ATTanz_1_2G14190 and ATTanz_1_2G29960 and ATTanz_1_3G30260 and ATTanz_1_4G14150 and ATTanz_1_5G66040 and AtCg00070 and AtCg00080 and AtCg00220 and AtCg00270 and AtCg00300 and AtCg00550 and AtCg00560 and AtCg00570 and AtCg00580 and AtCg00690 and AtCg00700

1430. photosystem II (PSII_h_EXP_2225), EC 1.10.3.9
   2 H2O, water [chloroplast] + 4 H+, proton [chloroplast] + 4 Photon [chloroplast] + 2 Plastoquinone-9 [chloroplast] + 0.00847227 prot_G00024 [chloroplast] + 0.00585607 prot_G00137 [chloroplast] + 0.00852701 prot_G00232 [chloroplast] + 0.0043989 prot_G00284 [chloroplast] + 0.00411388 prot_G00503 [chloroplast] + 0.00354605 prot_G00579 [chloroplast] + 0.00334461 prot_G00816 [chloroplast] + 0.00747528 prot_G01199 [chloroplast] + 0.0106338 prot_G01365 [chloroplast] + 0.0033811 prot_G01636 [chloroplast] + 0.0170967 prot_G01639 [chloroplast] + 0.0266649 prot_G01698 [chloroplast] + 0.0118793 prot_G01706 [chloroplast] + 0.0144323 prot_P56761 [chloroplast] + 0.00342562 prot_P56779 [chloroplast] + 0.00150243 prot_P56781 [chloroplast] + 0.0025454 prot_P56782 [chloroplast] + 0.00239724 prot_P56790 [chloroplast] + 0.00163125 prot_P60129 [chloroplast] + 0.00139477 prot_P61839 [chloroplast] + 0.00161446 prot_P62095 [chloroplast] + 0.00152104 prot_P62100 [chloroplast] + 0.00138054 prot_P62109 [chloroplast] + 0.00172321 prot_P62113 [chloroplast] -> O2, oxygen [chloroplast] + 4 H+, proton [thylakoidLumen] + 2 Plastoquinol-9 [chloroplast]
   Genes: ATTanz_1_CG10190 and ATTanz_1_CG10540 and ATTanz_1_CG10930 and ATTanz_1_CG11040 and ATTanz_1_1G15490 and ATTanz_1_1G42390 and ATTanz_1_1G59910 and ATTanz_1_1G70640 and ATTanz_1_2G14190 and ATTanz_1_2G29960 and ATTanz_1_3G30260 and ATTanz_1_4G14150 and ATTanz_1_5G66040 and AtCg00070 and AtCg00080 and AtCg00220 and AtCg00270 and AtCg00300 and AtCg00550 and AtCg00560 and AtCg00570 and AtCg00580 and AtCg00690 and AtCg00700

1431. photosystem II (PSII_h_EXP_2226), EC 1.10.3.9
   2 H2O, water [chloroplast] + 4 H+, proton [chloroplast] + 4 Photon [chloroplast] + 2 Plastoquinone-9 [chloroplast] + 0.00847227 prot_G00024 [chloroplast] + 0.00585607 prot_G00137 [chloroplast] + 0.00852701 prot_G00232 [chloroplast] + 0.0043989 prot_G00284 [chloroplast] + 0.00411388 prot_G00503 [chloroplast] + 0.00354605 prot_G00579 [chloroplast] + 0.00334461 prot_G00816 [chloroplast] + 0.00747528 prot_G01199 [chloroplast] + 0.0106338 prot_G01365 [chloroplast] + 0.0033811 prot_G01568 [chloroplast] + 0.0118793 prot_G01575 [chloroplast] + 0.0266649 prot_G01619 [chloroplast] + 0.0170967 prot_G01717 [chloroplast] + 0.0144323 prot_P56761 [chloroplast] + 0.00342562 prot_P56779 [chloroplast] + 0.00150243 prot_P56781 [chloroplast] + 0.0025454 prot_P56782 [chloroplast] + 0.00239724 prot_P56790 [chloroplast] + 0.00163125 prot_P60129 [chloroplast] + 0.00139477 prot_P61839 [chloroplast] + 0.00161446 prot_P62095 [chloroplast] + 0.00152104 prot_P62100 [chloroplast] + 0.00138054 prot_P62109 [chloroplast] + 0.00172321 prot_P62113 [chloroplast] -> O2, oxygen [chloroplast] + 4 H+, proton [thylakoidLumen] + 2 Plastoquinol-9 [chloroplast]
   Genes: ATTanz_1_CG10110 and ATTanz_1_CG10500 and ATTanz_1_CG10940 and ATTanz_1_CG11150 and ATTanz_1_1G15490 and ATTanz_1_1G42390 and ATTanz_1_1G59910 and ATTanz_1_1G70640 and ATTanz_1_2G14190 and ATTanz_1_2G29960 and ATTanz_1_3G30260 and ATTanz_1_4G14150 and ATTanz_1_5G66040 and AtCg00070 and AtCg00080 and AtCg00220 and AtCg00270 and AtCg00300 and AtCg00550 and AtCg00560 and AtCg00570 and AtCg00580 and AtCg00690 and AtCg00700

1432. photosystem II (PSII_h_EXP_2227), EC 1.10.3.9
   2 H2O, water [chloroplast] + 4 H+, proton [chloroplast] + 4 Photon [chloroplast] + 2 Plastoquinone-9 [chloroplast] + 0.00847227 prot_G00024 [chloroplast] + 0.00585607 prot_G00137 [chloroplast] + 0.00852701 prot_G00232 [chloroplast] + 0.0043989 prot_G00284 [chloroplast] + 0.00411388 prot_G00503 [chloroplast] + 0.00354605 prot_G00579 [chloroplast] + 0.00334461 prot_G00816 [chloroplast] + 0.00747528 prot_G01199 [chloroplast] + 0.0106338 prot_G01365 [chloroplast] + 0.0118793 prot_G01575 [chloroplast] + 0.0266649 prot_G01619 [chloroplast] + 0.0170967 prot_G01639 [chloroplast] + 0.0033811 prot_G01740 [chloroplast] + 0.0144323 prot_P56761 [chloroplast] + 0.00342562 prot_P56779 [chloroplast] + 0.00150243 prot_P56781 [chloroplast] + 0.0025454 prot_P56782 [chloroplast] + 0.00239724 prot_P56790 [chloroplast] + 0.00163125 prot_P60129 [chloroplast] + 0.00139477 prot_P61839 [chloroplast] + 0.00161446 prot_P62095 [chloroplast] + 0.00152104 prot_P62100 [chloroplast] + 0.00138054 prot_P62109 [chloroplast] + 0.00172321 prot_P62113 [chloroplast] -> O2, oxygen [chloroplast] + 4 H+, proton [thylakoidLumen] + 2 Plastoquinol-9 [chloroplast]
   Genes: ATTanz_1_CG10110 and ATTanz_1_CG10500 and ATTanz_1_CG10930 and ATTanz_1_CG11160 and ATTanz_1_1G15490 and ATTanz_1_1G42390 and ATTanz_1_1G59910 and ATTanz_1_1G70640 and ATTanz_1_2G14190 and ATTanz_1_2G29960 and ATTanz_1_3G30260 and ATTanz_1_4G14150 and ATTanz_1_5G66040 and AtCg00070 and AtCg00080 and AtCg00220 and AtCg00270 and AtCg00300 and AtCg00550 and AtCg00560 and AtCg00570 and AtCg00580 and AtCg00690 and AtCg00700

1433. photosystem II (PSII_h_EXP_2228), EC 1.10.3.9
   2 H2O, water [chloroplast] + 4 H+, proton [chloroplast] + 4 Photon [chloroplast] + 2 Plastoquinone-9 [chloroplast] + 0.00847227 prot_G00024 [chloroplast] + 0.00585607 prot_G00137 [chloroplast] + 0.00852701 prot_G00232 [chloroplast] + 0.0043989 prot_G00284 [chloroplast] + 0.00411388 prot_G00503 [chloroplast] + 0.00354605 prot_G00579 [chloroplast] + 0.00334461 prot_G00816 [chloroplast] + 0.00747528 prot_G01199 [chloroplast] + 0.0106338 prot_G01365 [chloroplast] + 0.0118793 prot_G01575 [chloroplast] + 0.0162694 prot_G01576 [chloroplast] + 0.0266649 prot_G01619 [chloroplast] + 0.0033811 prot_G01765 [chloroplast] + 0.0144323 prot_P56761 [chloroplast] + 0.00342562 prot_P56779 [chloroplast] + 0.00150243 prot_P56781 [chloroplast] + 0.0025454 prot_P56782 [chloroplast] + 0.00239724 prot_P56790 [chloroplast] + 0.00163125 prot_P60129 [chloroplast] + 0.00139477 prot_P61839 [chloroplast] + 0.00161446 prot_P62095 [chloroplast] + 0.00152104 prot_P62100 [chloroplast] + 0.00138054 prot_P62109 [chloroplast] + 0.00172321 prot_P62113 [chloroplast] -> O2, oxygen [chloroplast] + 4 H+, proton [thylakoidLumen] + 2 Plastoquinol-9 [chloroplast]
   Genes: ATTanz_1_CG10110 and ATTanz_1_CG10500 and ATTanz_1_CG10730 and ATTanz_1_CG11360 and ATTanz_1_1G15490 and ATTanz_1_1G42390 and ATTanz_1_1G59910 and ATTanz_1_1G70640 and ATTanz_1_2G14190 and ATTanz_1_2G29960 and ATTanz_1_3G30260 and ATTanz_1_4G14150 and ATTanz_1_5G66040 and AtCg00070 and AtCg00080 and AtCg00220 and AtCg00270 and AtCg00300 and AtCg00550 and AtCg00560 and AtCg00570 and AtCg00580 and AtCg00690 and AtCg00700

1434. photosystem II (PSII_h_EXP_2229), EC 1.10.3.9
   2 H2O, water [chloroplast] + 4 H+, proton [chloroplast] + 4 Photon [chloroplast] + 2 Plastoquinone-9 [chloroplast] + 0.00847227 prot_G00024 [chloroplast] + 0.00585607 prot_G00137 [chloroplast] + 0.00852701 prot_G00232 [chloroplast] + 0.0043989 prot_G00284 [chloroplast] + 0.00411388 prot_G00503 [chloroplast] + 0.00354605 prot_G00579 [chloroplast] + 0.00334461 prot_G00816 [chloroplast] + 0.00747528 prot_G01199 [chloroplast] + 0.0106338 prot_G01365 [chloroplast] + 0.0170967 prot_G01601 [chloroplast] + 0.0033811 prot_G01636 [chloroplast] + 0.0266649 prot_G01696 [chloroplast] + 0.0118793 prot_G01726 [chloroplast] + 0.0144323 prot_P56761 [chloroplast] + 0.00342562 prot_P56779 [chloroplast] + 0.00150243 prot_P56781 [chloroplast] + 0.0025454 prot_P56782 [chloroplast] + 0.00239724 prot_P56790 [chloroplast] + 0.00163125 prot_P60129 [chloroplast] + 0.00139477 prot_P61839 [chloroplast] + 0.00161446 prot_P62095 [chloroplast] + 0.00152104 prot_P62100 [chloroplast] + 0.00138054 prot_P62109 [chloroplast] + 0.00172321 prot_P62113 [chloroplast] -> O2, oxygen [chloroplast] + 4 H+, proton [thylakoidLumen] + 2 Plastoquinol-9 [chloroplast]
   Genes: ATTanz_1_CG10040 and ATTanz_1_CG10590 and ATTanz_1_CG11030 and ATTanz_1_CG11040 and ATTanz_1_1G15490 and ATTanz_1_1G42390 and ATTanz_1_1G59910 and ATTanz_1_1G70640 and ATTanz_1_2G14190 and ATTanz_1_2G29960 and ATTanz_1_3G30260 and ATTanz_1_4G14150 and ATTanz_1_5G66040 and AtCg00070 and AtCg00080 and AtCg00220 and AtCg00270 and AtCg00300 and AtCg00550 and AtCg00560 and AtCg00570 and AtCg00580 and AtCg00690 and AtCg00700

1435. photosystem II (PSII_h_EXP_223), EC 1.10.3.9
   2 H2O, water [chloroplast] + 4 H+, proton [chloroplast] + 4 Photon [chloroplast] + 2 Plastoquinone-9 [chloroplast] + 0.00847227 prot_G00024 [chloroplast] + 0.00585607 prot_G00137 [chloroplast] + 0.00852701 prot_G00232 [chloroplast] + 0.0043989 prot_G00284 [chloroplast] + 0.00411388 prot_G00503 [chloroplast] + 0.00354605 prot_G00579 [chloroplast] + 0.00334461 prot_G00816 [chloroplast] + 0.00721216 prot_G01079 [chloroplast] + 0.0106338 prot_G01365 [chloroplast] + 0.0106965 prot_G01588 [chloroplast] + 0.0266649 prot_G01698 [chloroplast] + 0.0033811 prot_G01722 [chloroplast] + 0.0167511 prot_G01767 [chloroplast] + 0.0144323 prot_P56761 [chloroplast] + 0.00342562 prot_P56779 [chloroplast] + 0.00150243 prot_P56781 [chloroplast] + 0.0025454 prot_P56782 [chloroplast] + 0.00239724 prot_P56790 [chloroplast] + 0.00163125 prot_P60129 [chloroplast] + 0.00139477 prot_P61839 [chloroplast] + 0.00161446 prot_P62095 [chloroplast] + 0.00152104 prot_P62100 [chloroplast] + 0.00138054 prot_P62109 [chloroplast] + 0.00172321 prot_P62113 [chloroplast] -> O2, oxygen [chloroplast] + 4 H+, proton [thylakoidLumen] + 2 Plastoquinol-9 [chloroplast]
   Genes: ATTanz_1_CG10360 and ATTanz_1_CG10540 and ATTanz_1_CG11350 and ATTanz_1_CG11460 and ATTanz_1_1G15490 and ATTanz_1_1G42390 and ATTanz_1_1G59910 and ATTanz_1_1G70640 and ATTanz_1_2G14190 and ATTanz_1_2G29960 and ATTanz_1_3G30260 and ATTanz_1_4G28350 and ATTanz_1_5G66040 and AtCg00070 and AtCg00080 and AtCg00220 and AtCg00270 and AtCg00300 and AtCg00550 and AtCg00560 and AtCg00570 and AtCg00580 and AtCg00690 and AtCg00700

1436. photosystem II (PSII_h_EXP_2230), EC 1.10.3.9
   2 H2O, water [chloroplast] + 4 H+, proton [chloroplast] + 4 Photon [chloroplast] + 2 Plastoquinone-9 [chloroplast] + 0.00847227 prot_G00024 [chloroplast] + 0.00585607 prot_G00137 [chloroplast] + 0.00852701 prot_G00232 [chloroplast] + 0.0043989 prot_G00284 [chloroplast] + 0.00411388 prot_G00503 [chloroplast] + 0.00354605 prot_G00579 [chloroplast] + 0.00334461 prot_G00816 [chloroplast] + 0.00747528 prot_G01199 [chloroplast] + 0.0106338 prot_G01365 [chloroplast] + 0.0162694 prot_G01576 [chloroplast] + 0.0118793 prot_G01589 [chloroplast] + 0.0266649 prot_G01619 [chloroplast] + 0.0033811 prot_G01740 [chloroplast] + 0.0144323 prot_P56761 [chloroplast] + 0.00342562 prot_P56779 [chloroplast] + 0.00150243 prot_P56781 [chloroplast] + 0.0025454 prot_P56782 [chloroplast] + 0.00239724 prot_P56790 [chloroplast] + 0.00163125 prot_P60129 [chloroplast] + 0.00139477 prot_P61839 [chloroplast] + 0.00161446 prot_P62095 [chloroplast] + 0.00152104 prot_P62100 [chloroplast] + 0.00138054 prot_P62109 [chloroplast] + 0.00172321 prot_P62113 [chloroplast] -> O2, oxygen [chloroplast] + 4 H+, proton [thylakoidLumen] + 2 Plastoquinol-9 [chloroplast]
   Genes: ATTanz_1_CG10300 and ATTanz_1_CG10500 and ATTanz_1_CG10730 and ATTanz_1_CG11160 and ATTanz_1_1G15490 and ATTanz_1_1G42390 and ATTanz_1_1G59910 and ATTanz_1_1G70640 and ATTanz_1_2G14190 and ATTanz_1_2G29960 and ATTanz_1_3G30260 and ATTanz_1_4G14150 and ATTanz_1_5G66040 and AtCg00070 and AtCg00080 and AtCg00220 and AtCg00270 and AtCg00300 and AtCg00550 and AtCg00560 and AtCg00570 and AtCg00580 and AtCg00690 and AtCg00700